A KEGG organism pathway
Organism: Mycolicibacterium mageritense (Prokaryotes > Bacteria > Actinomycetota > Mycolicibacterium)
The steps and any description are KEGG's general ones. This genome's genes are matched to them by orthology.

Reaction sequence 1
Step 1: Pyruvate => (S)-2-Acetolactate. (S)-2-Acetolactate + CO2 <=> 2 Pyruvate (R00226, EC 2.2.1.6). Catalysed by acetolactate synthase I/II/III large subunit: MMAGJ_22180, MMAGJ_30080, MMAGJ_43610, ilvB (MMAGJ_53560), MMAGJ_62790, MMAGJ_69210, MMAGJ_73760; acetolactate synthase I/III small subunit: ilvH (MMAGJ_53570).
Step 2: (S)-2-Acetolactate <=> 3-Hydroxy-3-methyl-2-oxobutanoic acid (R05071, EC 1.1.1.86). Catalysed by ketol-acid reductoisomerase: ilvC (MMAGJ_53580).
Step 3: 3-Hydroxy-3-methyl-2-oxobutanoic acid => (R)-2,3-Dihydroxy-3-methylbutanoate. (R)-2,3-Dihydroxy-3-methylbutanoate + NADP+ <=> 3-Hydroxy-3-methyl-2-oxobutanoic acid + NADPH + H+ (R04440, EC 1.1.1.86). Catalysed by ketol-acid reductoisomerase: ilvC.
Alternative to steps 2-3: (S)-2-Acetolactate => (R)-2,3-Dihydroxy-3-methylbutanoate. (R)-2,3-Dihydroxy-3-methylbutanoate + NADP+ <=> (S)-2-Acetolactate + NADPH + H+ (R04439, EC 1.1.1.86). Catalysed by ketol-acid reductoisomerase: ilvC.
Step 4: (R)-2,3-Dihydroxy-3-methylbutanoate => 3-Methyl-2-oxobutanoic acid. (R)-2,3-Dihydroxy-3-methylbutanoate <=> 3-Methyl-2-oxobutanoic acid + H2O (R04441, EC 4.2.1.9). Catalysed by dihydroxy-acid dehydratase: ilvD_1 (MMAGJ_20080), MMAGJ_20480, ilvD_2 (MMAGJ_48440).
Step 5: 3-Methyl-2-oxobutanoic acid <=> L-Valine. L-Valine + 2-Oxoglutarate <=> 3-Methyl-2-oxobutanoic acid + L-Glutamate (R01214, EC 2.6.1.42). Catalysed by branched-chain amino acid aminotransferase: MMAGJ_35840, ilvE (MMAGJ_72450).
Step 6: New starting compound: 2-Oxobutanoate => (S)-2-Aceto-2-hydroxybutanoate. Pyruvate + 2-Oxobutanoate <=> (S)-2-Aceto-2-hydroxybutanoate + CO2 (R08648, EC 2.2.1.6). Catalysed by acetolactate synthase I/II/III large subunit: MMAGJ_22180, MMAGJ_30080, MMAGJ_43610, ilvB, MMAGJ_62790, MMAGJ_69210, MMAGJ_73760; acetolactate synthase I/III small subunit: ilvH.
Step 7: (S)-2-Aceto-2-hydroxybutanoate <=> (R)-3-Hydroxy-3-methyl-2-oxopentanoate (R05069, EC 1.1.1.86). Catalysed by ketol-acid reductoisomerase: ilvC.
Step 8: (R)-3-Hydroxy-3-methyl-2-oxopentanoate => (R)-2,3-Dihydroxy-3-methylpentanoate. (R)-2,3-Dihydroxy-3-methylpentanoate + NADP+ <=> (R)-3-Hydroxy-3-methyl-2-oxopentanoate + NADPH + H+ (R05068, EC 1.1.1.86). Catalysed by ketol-acid reductoisomerase: ilvC.
Step 9: (R)-2,3-Dihydroxy-3-methylpentanoate => (S)-3-Methyl-2-oxopentanoic acid. (R)-2,3-Dihydroxy-3-methylpentanoate <=> (S)-3-Methyl-2-oxopentanoic acid + H2O (R05070, EC 4.2.1.9). Catalysed by dihydroxy-acid dehydratase: ilvD_1, MMAGJ_20480, ilvD_2.
Step 10: (S)-3-Methyl-2-oxopentanoic acid <=> L-Isoleucine. L-Isoleucine + 2-Oxoglutarate <=> (S)-3-Methyl-2-oxopentanoic acid + L-Glutamate (R02199, EC 2.6.1.42). Catalysed by branched-chain amino acid aminotransferase: MMAGJ_35840, ilvE.

Reaction sequence 2
Step 1: Oxaloacetate + Acetyl-CoA => Citrate. Citrate + CoA <=> Acetyl-CoA + H2O + Oxaloacetate (R00351, EC 2.3.3.1, 2.3.3.5). Catalysed by citrate synthase: gltA (MMAGJ_11120), MMAGJ_11160; 2-methylcitrate synthase: gltA1 (MMAGJ_77610).
Step 2: Citrate => Isocitrate. Citrate <=> cis-Aconitate + H2O (R01325, EC 4.2.1.3). Catalysed by aconitate hydratase A / 2-methylisocitrate dehydratase: MMAGJ_15350, acnA (MMAGJ_61530). Then: Isocitrate <=> cis-Aconitate + H2O (R01900, EC 4.2.1.3). Catalysed by aconitate hydratase A / 2-methylisocitrate dehydratase: MMAGJ_15350, acnA. Alternatively: Citrate <=> Isocitrate (R01324, EC 4.2.1.3). Catalysed by aconitate hydratase A / 2-methylisocitrate dehydratase: MMAGJ_15350, acnA.
Step 3: Isocitrate => 2-Oxoglutarate. Isocitrate + NADP+ <=> Oxalosuccinate + NADPH + H+ (R01899, EC 1.1.1.42). Catalysed by isocitrate dehydrogenase: MMAGJ_45730, icd (MMAGJ_45740). Then: Oxalosuccinate <=> 2-Oxoglutarate + CO2 (R00268, EC 1.1.1.42). Catalysed by isocitrate dehydrogenase: MMAGJ_45730, icd. Alternatively: Isocitrate + NADP+ <=> 2-Oxoglutarate + CO2 + NADPH + H+ (R00267, EC 1.1.1.42). Catalysed by isocitrate dehydrogenase: MMAGJ_45730, icd.

Reaction sequence 3
Step 1: L-Glutamate => N-Acetyl-L-glutamate. Acetyl-CoA + L-Glutamate <=> CoA + N-Acetyl-L-glutamate (R00259, EC 2.3.1.1). Catalysed by amino-acid N-acetyltransferase: MMAGJ_57000; glutamate N-acetyltransferase / amino-acid N-acetyltransferase: argJ (MMAGJ_69530); N-acetylglutamate synthase: MMAGJ_37250.
Step 2: N-Acetyl-L-glutamate => N-Acetyl-L-glutamate 5-phosphate. ATP + N-Acetyl-L-glutamate <=> ADP + N-Acetyl-L-glutamate 5-phosphate (R02649, EC 2.7.2.8). Catalysed by acetylglutamate kinase: argB (MMAGJ_69520).
Step 3: N-Acetyl-L-glutamate 5-phosphate => N-Acetyl-L-glutamate 5-semialdehyde. N-Acetyl-L-glutamate 5-semialdehyde + Orthophosphate + NADP+ <=> N-Acetyl-L-glutamate 5-phosphate + NADPH + H+ (R03443, EC 1.2.1.38). Catalysed by N-acetyl-gamma-glutamyl-phosphate reductase: argC (MMAGJ_69540).
Step 4: N-Acetyl-L-glutamate 5-semialdehyde => N-Acetylornithine. N-Acetylornithine + 2-Oxoglutarate <=> N-Acetyl-L-glutamate 5-semialdehyde + L-Glutamate (R02283, EC 2.6.1.11). Catalysed by acetylornithine/N-succinyldiaminopimelate aminotransferase: argD (MMAGJ_69510).
Step 5: N-Acetylornithine => L-Ornithine. N-Acetylornithine + H2O <=> Acetate + L-Ornithine (R00669, EC 3.5.1.16). Catalysed by acetylornithine deacetylase: MMAGJ_19210. Alternatively: N-Acetylornithine + L-Glutamate <=> L-Ornithine + N-Acetyl-L-glutamate (R02282, EC 2.3.1.35). Catalysed by glutamate N-acetyltransferase / amino-acid N-acetyltransferase: argJ.

Reaction sequence 4
Step 1: 3-Methyl-2-oxobutanoic acid + Acetyl-CoA => alpha-Isopropylmalate. alpha-Isopropylmalate + CoA <=> Acetyl-CoA + 3-Methyl-2-oxobutanoic acid + H2O (R01213, EC 2.3.3.13). Catalysed by 2-isopropylmalate synthase: leuA_1 (MMAGJ_30990), leuA_2 (MMAGJ_62470).
Step 2: alpha-Isopropylmalate => (2R,3S)-3-Isopropylmalate. alpha-Isopropylmalate <=> 2-Isopropylmaleate + H2O (R03968, EC 4.2.1.33). Catalysed by 3-isopropylmalate/(R)-2-methylmalate dehydratase large subunit: leuC (MMAGJ_53700); 3-isopropylmalate/(R)-2-methylmalate dehydratase small subunit: leuD (MMAGJ_53710). Then: (2R,3S)-3-Isopropylmalate <=> 2-Isopropylmaleate + H2O (R04001, EC 4.2.1.33). Catalysed by 3-isopropylmalate/(R)-2-methylmalate dehydratase large subunit: leuC; 3-isopropylmalate/(R)-2-methylmalate dehydratase small subunit: leuD.
Step 3: (2R,3S)-3-Isopropylmalate => 4-Methyl-2-oxopentanoate. (2R,3S)-3-Isopropylmalate + NAD+ <=> (2S)-2-Isopropyl-3-oxosuccinate + NADH + H+ (R04426, EC 1.1.1.85). Catalysed by 3-isopropylmalate dehydrogenase: MMAGJ_15270, MMAGJ_21370, leuB (MMAGJ_53630). Then: 4-Methyl-2-oxopentanoate + CO2 <=> (2S)-2-Isopropyl-3-oxosuccinate (R01652). Non-enzymatic.

Reaction sequence 5
Step 1: L-Aspartate => 4-Phospho-L-aspartate. ATP + L-Aspartate <=> ADP + 4-Phospho-L-aspartate (R00480, EC 2.7.2.4). Catalysed by aspartate kinase: ask (MMAGJ_31100).
Step 2: 4-Phospho-L-aspartate => L-Aspartate 4-semialdehyde. L-Aspartate 4-semialdehyde + Orthophosphate + NADP+ <=> 4-Phospho-L-aspartate + NADPH + H+ (R02291, EC 1.2.1.11). Catalysed by aspartate-semialdehyde dehydrogenase: asd (MMAGJ_31110).
Step 3: L-Aspartate 4-semialdehyde => L-2,4-Diaminobutanoate. L-Glutamate + L-Aspartate 4-semialdehyde <=> 2-Oxoglutarate + L-2,4-Diaminobutanoate (R06977, EC 2.6.1.76). Catalysed by diaminobutyrate-2-oxoglutarate transaminase: ectB (MMAGJ_71010).
Step 4: L-2,4-Diaminobutanoate => N(gamma)-Acetyldiaminobutyrate. L-2,4-Diaminobutanoate + Acetyl-CoA <=> N(gamma)-Acetyldiaminobutyrate + CoA (R06978, EC 2.3.1.178). Catalysed by L-2,4-diaminobutyric acid acetyltransferase: ectA (MMAGJ_71020).
Step 5: N(gamma)-Acetyldiaminobutyrate => Ectoine. N(gamma)-Acetyldiaminobutyrate <=> H2O + Ectoine (R06979, EC 4.2.1.108). Catalysed by L-ectoine synthase: ectC (MMAGJ_71000).

Reaction sequence 6 (genes listed for only part of it)
Step 1: Pyruvate => (R)-2-Methylmalate. Reaction R07399. No gene is listed for this step.
Step 2: (R)-2-Methylmalate => 2-Methylmaleate. (R)-2-Methylmalate <=> 2-Methylmaleate + H2O (R03896, EC 4.2.1.35). Catalysed by 3-isopropylmalate/(R)-2-methylmalate dehydratase large subunit: leuC; 3-isopropylmalate/(R)-2-methylmalate dehydratase small subunit: leuD.
Step 3: 2-Methylmaleate => D-erythro-3-Methylmalate. 2-Methylmaleate + H2O <=> D-erythro-3-Methylmalate (R03898, EC 4.2.1.35). Catalysed by 3-isopropylmalate/(R)-2-methylmalate dehydratase large subunit: leuC; 3-isopropylmalate/(R)-2-methylmalate dehydratase small subunit: leuD.
Step 4: D-erythro-3-Methylmalate => 2-Oxobutanoate. 2-Oxobutanoate + CO2 + NADH + H+ <=> D-erythro-3-Methylmalate + NAD+ (R00994, EC 1.1.1.85). Catalysed by 3-isopropylmalate dehydrogenase: MMAGJ_15270, MMAGJ_21370, leuB.

Further reactions
2-Oxoglutarate <=> L-Glutamate. L-Alanine + 2-Oxoglutarate <=> Pyruvate + L-Glutamate (R00258, EC 2.6.1.2). Catalysed by alanine-synthesizing transaminase: MMAGJ_14140.
2-Oxoglutarate => Succinyl-CoA. 2 Reduced ferredoxin + Succinyl-CoA + CO2 + 2 H+ <=> 2 Oxidized ferredoxin + 2-Oxoglutarate + CoA (R01197, EC 1.2.7.11, 1.2.7.3). Catalysed by 2-oxoglutarate/2-oxoacid ferredoxin oxidoreductase subunit alpha: MMAGJ_76810; 2-oxoglutarate/2-oxoacid ferredoxin oxidoreductase subunit beta: orB (MMAGJ_76800).
2-Oxoglutarate => Succinyl-CoA. 2-Oxoglutarate + CoA + NAD+ <=> Succinyl-CoA + CO2 + NADH + H+ (R08549, EC 1.2.1.105). Catalysed by dihydrolipoyl dehydrogenase: acoL (MMAGJ_10230), pdhD (MMAGJ_13780), acoD (MMAGJ_16410), MMAGJ_25270, lpdA (MMAGJ_37890); 2-oxoglutarate dehydrogenase E2 component (dihydrolipoamide succinyltransferase): MMAGJ_16120; multifunctional 2-oxoglutarate metabolism enzyme: kgd (MMAGJ_03510).
2-Oxoadipate => Glutaryl-CoA. 2-Oxoadipate + CoA + NAD+ <=> Glutaryl-CoA + CO2 + NADH + H+ (R01933, EC 1.2.1.-). Catalysed by dihydrolipoyl dehydrogenase: acoL, pdhD, acoD, MMAGJ_25270, lpdA; 2-oxoglutarate dehydrogenase E2 component (dihydrolipoamide succinyltransferase): MMAGJ_16120.
Pyruvate => Acetyl-CoA. Pyruvate + CoA + NAD+ <=> Acetyl-CoA + CO2 + NADH + H+ (R00209, EC 1.2.1.104). Catalysed by pyruvate dehydrogenase E1 component subunit alpha: pdhA (MMAGJ_10220); pyruvate dehydrogenase E1 component subunit beta: MMAGJ_10210; pyruvate dehydrogenase E1 component: MMAGJ_16110, aceE (MMAGJ_73520); dihydrolipoyl dehydrogenase: acoL, pdhD, acoD, MMAGJ_25270, lpdA; pyruvate dehydrogenase E2 component (dihydrolipoyllysine-residue acetyltransferase): MMAGJ_10200, acoC (MMAGJ_16400), MMAGJ_36970, MMAGJ_72510.
Pyruvate => Acetyl-CoA. 2 Reduced ferredoxin + Acetyl-CoA + CO2 + 2 H+ <=> 2 Oxidized ferredoxin + Pyruvate + CoA (R01196, EC 1.2.7.11). Catalysed by 2-oxoglutarate/2-oxoacid ferredoxin oxidoreductase subunit alpha: MMAGJ_76810; 2-oxoglutarate/2-oxoacid ferredoxin oxidoreductase subunit beta: orB.
3-Methyl-2-oxobutanoic acid => 2-Methylpropanoyl-CoA. 3-Methyl-2-oxobutanoic acid + CoA + NAD+ <=> 2-Methylpropanoyl-CoA + CO2 + NADH + H+ (R01210, EC 1.2.1.25). Catalysed by 2-oxoisovalerate dehydrogenase E1 component subunit alpha: MMAGJ_77800; 2-oxoisovalerate dehydrogenase E1 component subunit beta: MMAGJ_77790; dihydrolipoyl dehydrogenase: acoL, pdhD, acoD, MMAGJ_25270, lpdA; 2-oxoisovalerate dehydrogenase E2 component (dihydrolipoyl transacylase): MMAGJ_77780; 2-oxoisovalerate dehydrogenase E1 component: MMAGJ_36960, MMAGJ_54550.
2-Oxobutanoate <=> (S)-2-Aminobutanoate. (S)-2-Aminobutanoate + 2-Oxoglutarate <=> 2-Oxobutanoate + L-Glutamate (R10991, EC 2.6.1.42). Catalysed by branched-chain amino acid aminotransferase: MMAGJ_35840, ilvE.
(S)-3-Methyl-2-oxopentanoic acid => (S)-2-Methylbutanoyl-CoA. (S)-3-Methyl-2-oxopentanoic acid + CoA + NAD+ <=> (S)-2-Methylbutanoyl-CoA + CO2 + NADH + H+ (R03171, EC 1.2.1.25). Catalysed by 2-oxoisovalerate dehydrogenase E1 component subunit alpha: MMAGJ_77800; 2-oxoisovalerate dehydrogenase E1 component subunit beta: MMAGJ_77790; dihydrolipoyl dehydrogenase: acoL, pdhD, acoD, MMAGJ_25270, lpdA; 2-oxoisovalerate dehydrogenase E2 component (dihydrolipoyl transacylase): MMAGJ_77780; 2-oxoisovalerate dehydrogenase E1 component: MMAGJ_36960, MMAGJ_54550.
alpha-Isopropylmalate => (2R,3S)-3-Isopropylmalate. (2R,3S)-3-Isopropylmalate <=> alpha-Isopropylmalate (R10170, EC 4.2.1.33). Catalysed by 3-isopropylmalate/(R)-2-methylmalate dehydratase large subunit: leuC; 3-isopropylmalate/(R)-2-methylmalate dehydratase small subunit: leuD.
(2R,3S)-3-Isopropylmalate => 4-Methyl-2-oxopentanoate. (2R,3S)-3-Isopropylmalate + NAD+ <=> 4-Methyl-2-oxopentanoate + CO2 + NADH + H+ (R10052, EC 1.1.1.85). Catalysed by 3-isopropylmalate dehydrogenase: MMAGJ_15270, MMAGJ_21370, leuB.
4-Methyl-2-oxopentanoate <=> L-Leucine. L-Leucine + 2-Oxoglutarate <=> 4-Methyl-2-oxopentanoate + L-Glutamate (R01090, EC 2.6.1.42). Catalysed by branched-chain amino acid aminotransferase: MMAGJ_35840, ilvE.
4-Methyl-2-oxopentanoate => 3-Methylbutanoyl-CoA. 4-Methyl-2-oxopentanoate + CoA + NAD+ <=> 3-Methylbutanoyl-CoA + CO2 + NADH + H+ (R01651, EC 1.2.1.25). Catalysed by 2-oxoisovalerate dehydrogenase E1 component subunit alpha: MMAGJ_77800; 2-oxoisovalerate dehydrogenase E1 component subunit beta: MMAGJ_77790; dihydrolipoyl dehydrogenase: acoL, pdhD, acoD, MMAGJ_25270, lpdA; 2-oxoisovalerate dehydrogenase E2 component (dihydrolipoyl transacylase): MMAGJ_77780; 2-oxoisovalerate dehydrogenase E1 component: MMAGJ_36960, MMAGJ_54550.
2-(2'-Methylthio)ethylmalic acid <=> 3-(2'-Methylthio)ethylmalic acid (R08620, EC 4.2.1.170). Catalysed by 3-isopropylmalate/(R)-2-methylmalate dehydratase large subunit: leuC.
Links 2-Oxo-5-methylthiopentanoic acid and Homomethionine. 2-Oxo-5-methylthiopentanoic acid + L-Amino acid <=> Homomethionine + 2-Oxo acid (R08622, EC 2.6.1.-). Catalysed by branched-chain amino acid aminotransferase: MMAGJ_35840, ilvE.
2-(3'-Methylthio)propylmalic acid <=> 3-(3'-Methylthio)propylmalic acid (R08624, EC 4.2.1.170). Catalysed by 3-isopropylmalate/(R)-2-methylmalate dehydratase large subunit: leuC.
Links 2-Oxo-6-methylthiohexanoic acid and Dihomomethionine. 2-Oxo-6-methylthiohexanoic acid + L-Amino acid <=> Dihomomethionine + 2-Oxo acid (R08626, EC 2.6.1.-). Catalysed by branched-chain amino acid aminotransferase: MMAGJ_35840, ilvE.
2-(4'-Methylthio)butylmalic acid <=> 3-(4'-Methylthio)butylmalic acid (R08628, EC 4.2.1.170). Catalysed by 3-isopropylmalate/(R)-2-methylmalate dehydratase large subunit: leuC.
2-(5'-Methylthio)pentylmalic acid <=> 3-(5'-Methylthio)pentylmalic acid (R08634, EC 4.2.1.170). Catalysed by 3-isopropylmalate/(R)-2-methylmalate dehydratase large subunit: leuC.
2-(6'-Methylthio)hexylmalic acid <=> 3-(6'-Methylthio)hexylmalic acid (R08641, EC 4.2.1.170). Catalysed by 3-isopropylmalate/(R)-2-methylmalate dehydratase large subunit: leuC.
2-(7'-Methylthio)heptylmalic acid <=> 3-(7'-Methylthio)heptylmalic acid (R08645, EC 4.2.1.170). Catalysed by 3-isopropylmalate/(R)-2-methylmalate dehydratase large subunit: leuC.

Name of this pathway: 2-Oxocarboxylic acid metabolism - Mycolicibacterium mageritense
KEGG pathway mmat01210
Class: Pathway map

2-Oxocarboxylic acids, also called 2-oxo acids and alpha-keto acids, are the most elementary set of metabolites that includes pyruvate (2-oxopropanoate), 2-oxobutanoate, oxaloacetate (2-oxosuccinate) and 2-oxoglutarate. This diagram illustrates the architecture of chain extension and modification reaction modules for 2-oxocarboxylic acids. The chain extension module RM001 is a tricarboxylic pathway where acetyl-CoA derived carbon is used to extend the chain length by one. The chain modification modules RM002 (including RM032) and RM033, together with a reductive amination step (RC00006 or RC00036), generate basic and branched-chain amino acids, respectively. The modification module RM030 is used in the biosynthesis of glucosinolates, a class of plant secondary metabolites, for conversion to oxime followed by addition of thio-glucose moiety. Furthermore, the chain extension from 2-oxoadipate to 2-oxosuberate is followed by coenzyme B biosynthesis in methonogenic archaea.

Modules complete in this genome
Valine/isoleucine biosynthesis, pyruvate => valine / 2-oxobutanoate => isoleucine (M00019)
Ornithine biosynthesis, glutamate => ornithine (M00028)
Ectoine biosynthesis, aspartate => ectoine (M00033)
Citrate cycle, first carbon oxidation, oxaloacetate => 2-oxoglutarate (M00010)
Citrate cycle, second carbon oxidation, 2-oxoglutarate => oxaloacetate (M00011)
Leucine biosynthesis, 2-oxoisovalerate => 2-oxoisocaproate (M00432)
Pyruvate oxidation, pyruvate => acetyl-CoA (M00307)

Related pathways
Citrate cycle (TCA cycle); Arginine biosynthesis; Alanine, aspartate and glutamate metabolism; Glycine, serine and threonine metabolism; Cysteine and methionine metabolism; Valine, leucine and isoleucine biosynthesis; Lysine biosynthesis; Lysine degradation; Pyruvate metabolism; Propanoate metabolism; Methane metabolism
